Pathway: Nucleotide metabolism - Dolichospermum flos-aquae
KEGG pathway dfs01232
Organism: Dolichospermum flos-aquae (Prokaryotes > Bacteria > Cyanobacteriota > Dolichospermum)
The steps and any description are KEGG's general ones. This genome's genes are matched to them by orthology.
Class: Pathway map

Guanine ribonucleotide biosynthesis, IMP => GDP,GTP (module M00050, complete in this genome):
1) IMP => Xanthosine 5'-phosphate. IMP + NAD+ + H2O <=> Xanthosine 5'-phosphate + NADH + H+ (R01130, EC 1.1.1.205). Catalysed by IMP dehydrogenase: HGD76_15120.
2) Xanthosine 5'-phosphate => GMP. ATP + Xanthosine 5'-phosphate + Ammonia <=> AMP + Diphosphate + GMP (R01230, EC 6.3.5.2). Catalysed by GMP synthase (glutamine-hydrolysing): guaA (HGD76_17380). Alternatively: ATP + Xanthosine 5'-phosphate + L-Glutamine + H2O <=> AMP + Diphosphate + GMP + L-Glutamate (R01231, EC 6.3.5.2). Catalysed by GMP synthase (glutamine-hydrolysing): guaA.
3) GMP <=> GDP. ATP + GMP <=> ADP + GDP (R00332, EC 2.7.4.8). Catalysed by guanylate kinase: gmk (HGD76_22705).
4) GDP <=> GTP. ATP + GDP <=> ADP + GTP (R00330, EC 2.7.4.6). Catalysed by nucleoside-diphosphate kinase: ndk (HGD76_16905).

Pyrimidine ribonucleotide biosynthesis, UMP => UDP/UTP,CDP/CTP (module M00052, complete in this genome):
1) UMP <=> UDP. ATP + UMP <=> ADP + UDP (R00158, EC 2.7.4.22). Catalysed by uridylate kinase: HGD76_02625.
2) UDP <=> UTP. ATP + UDP <=> ADP + UTP (R00156, EC 2.7.4.6). Catalysed by nucleoside-diphosphate kinase: ndk.
3) UTP => CTP. ATP + UTP + Ammonia <=> ADP + Orthophosphate + CTP (R00571, EC 6.3.4.2). Catalysed by CTP synthase: HGD76_09105. Alternatively: ATP + UTP + L-Glutamine + H2O <=> ADP + Orthophosphate + CTP + L-Glutamate (R00573, EC 6.3.4.2). Catalysed by CTP synthase: HGD76_09105.
4) CTP <=> CDP. ATP + CDP <=> ADP + CTP (R00570, EC 2.7.4.6). Catalysed by nucleoside-diphosphate kinase: ndk.

Adenine ribonucleotide biosynthesis, IMP => ADP,ATP (module M00049, complete in this genome):
1) IMP => N6-(1,2-Dicarboxyethyl)-AMP. GTP + IMP + L-Aspartate <=> GDP + Orthophosphate + N6-(1,2-Dicarboxyethyl)-AMP (R01135, EC 6.3.4.4). Catalysed by adenylosuccinate synthase: HGD76_21375.
2) N6-(1,2-Dicarboxyethyl)-AMP => AMP. N6-(1,2-Dicarboxyethyl)-AMP <=> Fumarate + AMP (R01083, EC 4.3.2.2). Catalysed by adenylosuccinate lyase: HGD76_01665.
3) AMP <=> ADP. ATP + AMP <=> 2 ADP (R00127, EC 2.7.4.3). Catalysed by adenylate kinase: HGD76_06540, HGD76_09935.
4) ADP <=> ATP. ATP + NDP <=> ADP + Nucleoside triphosphate (R00331, EC 2.7.4.6). Catalysed by nucleoside-diphosphate kinase: ndk.

Deoxyribonucleotide biosynthesis, ADP/GDP/CDP/UDP => dATP/dGTP/dCTP/dUTP (module M00053, partly present):
1) ADP => dADP. Reaction R02017. No gene is listed for this step.
2) dADP <=> dATP. ATP + dADP <=> ADP + dATP (R01137, EC 2.7.4.6). Catalysed by nucleoside-diphosphate kinase: ndk.
3) New starting compound: GDP => dGDP. Reaction R02019. No gene is listed for this step.
4) dGDP <=> dGTP. ATP + dGDP <=> ADP + dGTP (R01857, EC 2.7.4.6). Catalysed by nucleoside-diphosphate kinase: ndk.
5) New starting compound: CDP => dCDP. Reaction R02024. No gene is listed for this step.
6) dCDP <=> dCTP. ATP + dCDP <=> ADP + dCTP (R02326, EC 2.7.4.6). Catalysed by nucleoside-diphosphate kinase: ndk.
7) New starting compound: UDP <=> dUDP. Reaction R02018. No gene is listed for this step.
8) dUDP <=> dUTP. ATP + dUDP <=> ADP + dUTP (R02331, EC 2.7.4.6). Catalysed by nucleoside-diphosphate kinase: ndk.

Pyrimidine deoxyribonucleotide biosynthesis, UDP => dTTP (module M00938, partly present):
1) UDP <=> dUDP. Reaction R02018. No gene is listed for this step.
2) dUDP <=> dUTP. Reaction R02331 (ndk), as in step 8 of module M00053.
3) dUTP => dUMP. Reaction R02100. No gene is listed for this step.
4) dUMP => dTMP. dUMP + 5,10-Methylenetetrahydrofolate <=> Dihydrofolate + dTMP (R02101, EC 2.1.1.45). Catalysed by thymidylate synthase: HGD76_02855.
5) dTMP => dTDP. ATP + dTMP <=> ADP + dTDP (R02094, EC 2.7.4.9). Catalysed by dTMP kinase: HGD76_11675.
6) dTDP <=> dTTP. ATP + dTDP <=> ADP + dTTP (R02093, EC 2.7.4.6). Catalysed by nucleoside-diphosphate kinase: ndk.

Adenine ribonucleotide degradation, AMP => Urate (module M00958, partly present):
1) AMP => IMP. Reaction R00181. No gene is listed for this step.
2) IMP => Inosine. IMP + H2O <=> Inosine + Orthophosphate (R01126, EC 3.1.3.5). Catalysed by 5'/3'-nucleotidase: surE (HGD76_19805); 5'-nucleotidase / UDP-sugar diphosphatase: HGD76_07000.
3) From the substrate of step 1: AMP => Adenosine. AMP + H2O <=> Adenosine + Orthophosphate (R00183, EC 3.1.3.5). Catalysed by 5'/3'-nucleotidase: surE; 5'-nucleotidase / UDP-sugar diphosphatase: HGD76_07000.
4) Adenosine => Inosine. Adenosine + H2O <=> Inosine + Ammonia (R01560, EC 3.5.4.4). Catalysed by adenosine deaminase: HGD76_16420; purine-nucleoside/S-methyl-5'-thioadenosine phosphorylase / adenosine deaminase: pgeF (HGD76_17350).
5) Inosine <=> Hypoxanthine. Inosine + Orthophosphate <=> Hypoxanthine + alpha-D-Ribose 1-phosphate (R01863, EC 2.4.2.1). Catalysed by purine-nucleoside/S-methyl-5'-thioadenosine phosphorylase / adenosine deaminase: pgeF.
6) Hypoxanthine => Xanthine. Reaction R01768 or R01769. No gene is listed for this step.
7) Xanthine => Urate. Reaction R02103 or R02107. No gene is listed for this step.

Guanine ribonucleotide degradation, GMP => Urate (module M00959, partly present):
1) GMP => Guanosine. GMP + H2O <=> Guanosine + Orthophosphate (R01227, EC 3.1.3.5). Catalysed by 5'/3'-nucleotidase: surE; 5'-nucleotidase / UDP-sugar diphosphatase: HGD76_07000.
2) Guanosine <=> Guanine. Guanosine + Orthophosphate <=> Guanine + alpha-D-Ribose 1-phosphate (R02147, EC 2.4.2.1). Catalysed by purine-nucleoside/S-methyl-5'-thioadenosine phosphorylase / adenosine deaminase: pgeF.
3) Guanine => Xanthine. Reaction R01676. No gene is listed for this step.
4) Xanthine => Urate. Reaction R02103 or R02107. No gene is listed for this step.

Further reactions:
Adenine <=> AMP. AMP + Diphosphate <=> Adenine + 5-Phospho-alpha-D-ribose 1-diphosphate (R00190, EC 2.4.2.7). Catalysed by adenine phosphoribosyltransferase: HGD76_04055.
dGMP => Deoxyguanosine. dGMP + H2O <=> Deoxyguanosine + Orthophosphate (R01968, EC 3.1.3.5). Catalysed by 5'/3'-nucleotidase: surE; 5'-nucleotidase / UDP-sugar diphosphatase: HGD76_07000.
dGMP <=> dGDP. ATP + dGMP <=> ADP + dGDP (R02090, EC 2.7.4.8). Catalysed by guanylate kinase: gmk.
Cytosine => Uracil. Cytosine + H2O <=> Uracil + Ammonia (R00974, EC 3.5.4.1). Catalysed by cytosine/creatinine deaminase: HGD76_20060.
Uracil => UMP. UMP + Diphosphate <=> Uracil + 5-Phospho-alpha-D-ribose 1-diphosphate (R00966, EC 2.4.2.9). Catalysed by uracil phosphoribosyltransferase: upp (HGD76_19305); pyrimidine operon attenuation protein / uracil phosphoribosyltransferase: pyrR (HGD76_10855).
UMP => Uridine. UMP + H2O <=> Uridine + Orthophosphate (R00963, EC 3.1.3.5). Catalysed by 5'/3'-nucleotidase: surE; 5'-nucleotidase / UDP-sugar diphosphatase: HGD76_07000.
CMP => Cytidine. CMP + H2O <=> Cytidine + Orthophosphate (R00511, EC 3.1.3.5). Catalysed by 5'/3'-nucleotidase: surE; 5'-nucleotidase / UDP-sugar diphosphatase: HGD76_07000.
CMP <=> CDP. ATP + CMP <=> ADP + CDP (R00512, EC 2.7.4.25). Catalysed by pantoate ligase / CMP/dCMP kinase: HGD76_12415.
dCMP => dUMP. dCMP + H2O <=> dUMP + Ammonia (R01663, EC 3.5.4.12). Catalysed by dCMP deaminase: HGD76_02840.
dUMP => dUDP. ATP + dUMP <=> ADP + dUDP (R02098, EC 2.7.4.9). Catalysed by dTMP kinase: HGD76_11675.
dUMP => Deoxyuridine. dUMP + H2O <=> Deoxyuridine + Orthophosphate (R02102, EC 3.1.3.5). Catalysed by 5'/3'-nucleotidase: surE; 5'-nucleotidase / UDP-sugar diphosphatase: HGD76_07000.
dCMP => Deoxycytidine. dCMP + H2O <=> Deoxycytidine + Orthophosphate (R01664, EC 3.1.3.5). Catalysed by 5'/3'-nucleotidase: surE; 5'-nucleotidase / UDP-sugar diphosphatase: HGD76_07000.
dCMP <=> dCDP. ATP + dCMP <=> ADP + dCDP (R01665, EC 2.7.4.25). Catalysed by pantoate ligase / CMP/dCMP kinase: HGD76_12415.
dTMP => Thymidine. dTMP + H2O <=> Thymidine + Orthophosphate (R01569, EC 3.1.3.5). Catalysed by 5'/3'-nucleotidase: surE; 5'-nucleotidase / UDP-sugar diphosphatase: HGD76_07000.
dTTP => dTMP. dTTP + H2O <=> dTMP + Diphosphate (R11323, EC 3.6.1.-). Catalysed by nucleoside triphosphate pyrophosphatase: HGD76_15165.
Adenosine <=> Adenine. Adenosine + Orthophosphate <=> Adenine + alpha-D-Ribose 1-phosphate (R01561, EC 2.4.2.1). Catalysed by purine-nucleoside/S-methyl-5'-thioadenosine phosphorylase / adenosine deaminase: pgeF.
Xanthosine 5'-phosphate => Xanthosine. Xanthosine 5'-phosphate + H2O <=> Xanthosine + Orthophosphate (R02719, EC 3.1.3.5). Catalysed by 5'/3'-nucleotidase: surE; 5'-nucleotidase / UDP-sugar diphosphatase: HGD76_07000.
ATP => dATP. dATP + Thioredoxin disulfide + H2O <=> ATP + Thioredoxin (R02014, EC 1.17.4.2). Catalysed by ribonucleotide reductase, class II: nrdJ (HGD76_08910).
GTP => dGTP. dGTP + Thioredoxin disulfide + H2O <=> GTP + Thioredoxin (R02020, EC 1.17.4.2). Catalysed by ribonucleotide reductase, class II: nrdJ.
UTP => UMP. UTP + H2O <=> UMP + Diphosphate (R00662, EC 3.6.1.-). Catalysed by nucleoside triphosphate pyrophosphatase: HGD76_15165.
UTP => dUTP. dUTP + Thioredoxin disulfide + H2O <=> UTP + Thioredoxin (R02023, EC 1.17.4.2). Catalysed by ribonucleotide reductase, class II: nrdJ.
CTP => CMP. CTP + H2O <=> CMP + Diphosphate (R00515, EC 3.6.1.-). Catalysed by nucleoside triphosphate pyrophosphatase: HGD76_15165.
CTP => dCTP. dCTP + Thioredoxin disulfide + H2O <=> CTP + Thioredoxin (R02022, EC 1.17.4.2). Catalysed by ribonucleotide reductase, class II: nrdJ.
XTP => Xanthosine 5'-phosphate. XTP + H2O <=> Xanthosine 5'-phosphate + Diphosphate (R02720, EC 3.6.1.66). Catalysed by XTP/dITP diphosphohydrolase: rdgB (HGD76_14470).
dIDP <=> dITP. ATP + dIDP <=> ADP + dITP (R03530, EC 2.7.4.6). Catalysed by nucleoside-diphosphate kinase: ndk.
dITP => 2'-Deoxyinosine 5'-phosphate. dITP + H2O <=> 2'-Deoxyinosine 5'-phosphate + Diphosphate (R03531, EC 3.6.1.66). Catalysed by XTP/dITP diphosphohydrolase: rdgB.
2'-Deoxyinosine 5'-phosphate => Deoxyinosine. 2'-Deoxyinosine 5'-phosphate + H2O <=> Deoxyinosine + Orthophosphate (R12958, EC 3.1.3.5). Catalysed by 5'/3'-nucleotidase: surE; 5'-nucleotidase / UDP-sugar diphosphatase: HGD76_07000.
IDP <=> ITP. ATP + IDP <=> ADP + ITP (R00722, EC 2.7.4.6). Catalysed by nucleoside-diphosphate kinase: ndk.
dAMP <=> dADP. ATP + dAMP <=> ADP + dADP (R01547, EC 2.7.4.3). Catalysed by adenylate kinase: HGD76_06540, HGD76_09935.
dAMP => Deoxyadenosine. dAMP + H2O <=> Deoxyadenosine + Orthophosphate (R02088, EC 3.1.3.5). Catalysed by 5'/3'-nucleotidase: surE; 5'-nucleotidase / UDP-sugar diphosphatase: HGD76_07000.
Deoxyadenosine => Deoxyinosine. Deoxyadenosine + H2O <=> Deoxyinosine + Ammonia (R02556, EC 3.5.4.4). Catalysed by adenosine deaminase: HGD76_16420.

Modules complete in this genome:
Adenine ribonucleotide biosynthesis, IMP => ADP,ATP (M00049)
Guanine ribonucleotide biosynthesis, IMP => GDP,GTP (M00050)
Pyrimidine ribonucleotide biosynthesis, UMP => UDP/UTP,CDP/CTP (M00052)
